One subsystem of 2702.458 (emmamglass/bacterialvaginosis_interactions), a genome-scale metabolic model of Gardnerella vaginalis: 6 reactions and 5 genes.
The model file names no subsystems; reactions are grouped by the subsystem or pathway that their identifiers have in BiGG, VMH, KEGG or MetaCyc, so a group may be only a fragment of its pathway.
Identifiers like atm:ANT_25940 are KEGG genes, often of other species, which seem to stand in for this genome's matching genes.

1. 5-fluorouridine:phosphate alpha-D-ribosyltransferase, EC 2.4.2.3
   Ribose 1-phosphate + 5-FU → 5-Fluorouridine + Phosphate  (cytosol)
   Genes: atm:ANT_25940

2. 6-Methylthiopurine 5'-Monophosphate Ribonucleotide:Diphosphate Phospho-D-Ribosyltransferase, EC 2.4.2.8
   6-Methylmercaptopurine + PRPP ⇌ 6-Methylthioinosine-5'-monophosphate + PPi + H+  (cytosol)
   Genes: gvg:HMPREF0421_20441

3. 6-Thioinosine 5'-Monophosphate:Diphosphate Phospho-D-Ribosyltransferase, EC 2.4.2.8
   Mercaptopurine + PRPP ⇌ 6-Thioinosine 5'-monophosphate + PPi + H+  (cytosol)
   Genes: gvg:HMPREF0421_20441

4. 6-thioinosine 5'-monophosphate:NAD+ oxidoreductase, EC 1.1.1.205
   6-Thioinosine 5'-monophosphate + H2O + NAD ⇌ 6-Thioxanthine 5'-monophosphate + NADH + H+  (cytosol)
   Genes: gvg:HMPREF0421_20943 or gvh:HMPREF9231_0768

5. 6-Thioxanthine 5'-Monophosphate:L-Glutamine Amido-Ligase (Amp-Forming), EC 6.3.5.2
   H2O + ATP + L-Glutamine + 6-Thioxanthine 5'-monophosphate ⇌ 6-Thioguanosine monophosphate + PPi + AMP + L-Glutamate + 3 H+  (cytosol)
   Genes: gvh:HMPREF9231_0973

6. 6-Thioguanosine Monophosphate:Diphosphate Phospho-D-Ribosyltransferase, EC 2.4.2.8
   Thioguanine + PRPP ⇌ 6-Thioguanosine monophosphate + PPi + H+  (cytosol)
   Genes: gvg:HMPREF0421_20441

Genes: gvg:HMPREF0421_20943, gvh:HMPREF9231_0768, atm:ANT_25940, gvg:HMPREF0421_20441, gvh:HMPREF9231_0973

Subsystem: Drug metabolism - other enzymes